One subsystem of GCA_003697165.2 (dienerlab/2026_strain_course), a genome-scale metabolic model of an organism or community that the file does not name: 117 reactions and 12 genes.

- CoA + 3-Oxoadipyl-CoA => Acetyl-CoA + Succinyl-CoA in the cytosol. Succinyl-CoA:acetyl-CoA C-acyltransferase (EC 2.3.1.16, 2.3.1.9), encoded by CP033092_2_1500 or CP033092_2_1614 or CP033092_2_4437 or CP033092_2_934. KEGG R00829; MetaNetX MNXR94967.
- 2 Acetyl-CoA <=> CoA + Acetoacetyl-CoA in the cytosol. Acetyl-CoA:acetyl-CoA C-acetyltransferase (EC 2.3.1.16, 2.3.1.9), encoded by CP033092_2_1500 or CP033092_2_1614 or CP033092_2_4437 or CP033092_2_934. KEGG R00238; MetaNetX MNXR95194.
- NAD + (S)-3-Hydroxybutyryl-CoA <=> H+ + NADH + Acetoacetyl-CoA in the cytosol. (S)-3-Hydroxybutanoyl-CoA:NAD+ oxidoreductase (EC 1.1.1.35), encoded by CP033092_2_1501 or CP033092_2_4436. KEGG R01975; MetaNetX MNXR100541.
- Acetyl-CoA + Propionyl-CoA <=> CoA + 2-Methylacetoacetyl-CoA in the cytosol. acetyl-CoA:propanoyl-CoA 2-C-acetyltransferase (EC 2.3.1.16, 2.3.1.9), encoded by CP033092_2_1500 or CP033092_2_1614 or CP033092_2_4437 or CP033092_2_934. KEGG R00927; MetaNetX MNXR95195.
- Acetyl-CoA + Butyryl-CoA <=> CoA + 3-Oxohexanoyl-CoA in the cytosol. butanoyl-CoA:acetyl-CoA C-butanoyltransferase (EC 2.3.1.16, 2.3.1.9), encoded by CP033092_2_1500 or CP033092_2_1614 or CP033092_2_4437 or CP033092_2_934. KEGG R01177; MetaNetX MNXR95196.
- NAD + (S)-Hydroxyhexanoyl-CoA <=> H+ + NADH + 3-Oxohexanoyl-CoA in the cytosol. (S)-Hydroxyhexanoyl-CoA:NAD+ oxidoreductase (EC 1.1.1.35), encoded by CP033092_2_1501 or CP033092_2_4436. KEGG R04748; MetaNetX MNXR100543.
- Acetyl-CoA + Octanoyl-CoA <=> CoA + 3-Oxodecanoyl-CoA in the cytosol. Octanoyl-CoA:acetyl-CoA C-acyltransferase (EC 2.3.1.16, 2.3.1.9), encoded by CP033092_2_1500 or CP033092_2_1614 or CP033092_2_4437 or CP033092_2_934. KEGG R03778; MetaNetX MNXR95198.
- NAD + (S)-Hydroxydecanoyl-CoA <=> H+ + NADH + 3-Oxodecanoyl-CoA in the cytosol. (S)-Hydroxydecanoyl-CoA:NAD+ oxidoreductase (EC 1.1.1.35), encoded by CP033092_2_1501 or CP033092_2_4436. KEGG R04743; MetaNetX MNXR100545.
- Acetyl-CoA + Myristoyl-CoA <=> CoA + 3-Oxopalmitoyl-CoA in the cytosol. myristoyl-CoA:acetylCoA C-myristoyltransferase (EC 2.3.1.16, 2.3.1.9), encoded by CP033092_2_1500 or CP033092_2_1614 or CP033092_2_4437 or CP033092_2_934. KEGG R03991; MetaNetX MNXR95203.
- NAD + (S)-3-Hydroxyhexadecanoyl-CoA <=> H+ + NADH + 3-Oxopalmitoyl-CoA in the cytosol. (S)-3-Hydroxyhexadecanoyl-CoA:NAD+ oxidoreductase (EC 1.1.1.35), encoded by CP033092_2_1501 or CP033092_2_4436. KEGG R04737; MetaNetX MNXR100548.
- Acetyl-CoA + Decanoyl-CoA <=> CoA + 3-Oxododecanoyl-CoA in the cytosol. Decanoyl-CoA:acetyl-CoA C-acyltransferase (EC 2.3.1.16, 2.3.1.9), encoded by CP033092_2_1500 or CP033092_2_1614 or CP033092_2_4437 or CP033092_2_934. KEGG R04742; MetaNetX MNXR95200.
- NAD + (S)-3-Hydroxydodecanoyl-CoA <=> H+ + NADH + 3-Oxododecanoyl-CoA in the cytosol. (S)-3-Hydroxydodecanoyl-CoA:NAD+ oxidoreductase (EC 1.1.1.35), encoded by CP033092_2_1501 or CP033092_2_4436. KEGG R04741; MetaNetX MNXR100546.
- Acetyl-CoA + Hexanoyl-CoA <=> CoA + 3-Oxooctanoyl-CoA in the cytosol. Hexanoyl-CoA:acetyl-CoA C-acyltransferase (EC 2.3.1.16, 2.3.1.9), encoded by CP033092_2_1500 or CP033092_2_1614 or CP033092_2_4437 or CP033092_2_934. KEGG R04747; MetaNetX MNXR109092.
- NAD + (S)-Hydroxyoctanoyl-CoA <=> H+ + NADH + 3-Oxooctanoyl-CoA in the cytosol. (S)-Hydroxyoctanoyl-CoA:NAD+ oxidoreductase (EC 1.1.1.35), encoded by CP033092_2_1501 or CP033092_2_4436. KEGG R04745; MetaNetX MNXR100544.
- CoA + Benzoyl acetyl-CoA <=> H+ + Acetyl-CoA + Benzoyl-CoA in the cytosol. rxn03796 (EC 2.3.1.16, 2.3.1.9), encoded by CP033092_2_1500 or CP033092_2_1614 or CP033092_2_4437 or CP033092_2_934. KEGG R05506; MetaNetX MNXR109642.
- Acetyl-CoA + Acyl-CoA <=> CoA + 3-Oxoacyl-CoA in the cytosol. Acyl-CoA:acetyl-CoA C-acyltransferase (EC 2.3.1.16, 2.3.1.9), encoded by CP033092_2_1500 or CP033092_2_1614 or CP033092_2_4437 or CP033092_2_934. KEGG R00391; MetaNetX MNXR100928.
- NAD + (S)-3-Hydroxyacyl-CoA <=> H+ + NADH + 3-Oxoacyl-CoA in the cytosol. (3S)-3-Hydroxyacyl-CoA:NAD+ oxidoreductase (EC 1.1.1.35), encoded by CP033092_2_1501 or CP033092_2_4436. KEGG R01778; MetaNetX MNXR100551.
- Acetyl-CoA + Lauroyl-CoA <=> CoA + 3-Oxotetradecanoyl-CoA in the cytosol. Lauroyl-CoA:acetyl-CoA C-acyltransferase (EC 2.3.1.16, 2.3.1.9), encoded by CP033092_2_1500 or CP033092_2_1614 or CP033092_2_4437 or CP033092_2_934. KEGG R03858; MetaNetX MNXR95201.
- H+ + NADH + 3-Oxotetradecanoyl-CoA => NAD + (S)-3-Hydroxytetradecanoyl-CoA in the cytosol. (S)-3-Hydroxytetradecanoyl-CoA:NAD+ oxidoreductase (EC 1.1.1.35), encoded by CP033092_2_1501 or CP033092_2_4436. KEGG R04739; MetaNetX MNXR100547.
- (S)-3-Hydroxytetradecanoyl-CoA <=> H2O + (2E)-Tetradecenoyl-CoA in the cytosol. (S)-3-Hydroxytetradecanoyl-CoA hydro-lyase (EC 4.2.1.17), encoded by CP033092_2_1501 or CP033092_2_4436. KEGG R04740; MetaNetX MNXR97891.
- H+ + FAD + Myristoyl-CoA <=> FADH2 + (2E)-Tetradecenoyl-CoA in the cytosol. Tetradecanoyl-CoA:(acceptor) 2,3-oxidoreductase (EC 1.3.8.7), encoded by CP033092_2_3529. KEGG R03990; MetaNetX MNXR95300.
- Acetyl-CoA + OPC6-CoA <=> CoA + 3-Oxo-OPC8-CoA in the cytosol. rxn07681 (EC 2.3.1.16, 2.3.1.9), encoded by CP033092_2_1500 or CP033092_2_1614 or CP033092_2_4437 or CP033092_2_934. KEGG R07891; MetaNetX MNXR111474.
- NAD + 3-Hydroxy-OPC8-CoA <=> H+ + NADH + 3-Oxo-OPC8-CoA in the cytosol. rxn07680 (EC 1.1.1.35), encoded by CP033092_2_1501 or CP033092_2_4436. KEGG R07890; MetaNetX MNXR111473.
- Acetyl-CoA + OPC4-CoA <=> CoA + 3-Oxo-OPC6-CoA in the cytosol. rxn07685 (EC 2.3.1.16, 2.3.1.9), encoded by CP033092_2_1500 or CP033092_2_1614 or CP033092_2_4437 or CP033092_2_934. KEGG R07895; MetaNetX MNXR111478.
- NAD + 3-Hydroxy-OPC6-CoA <=> H+ + NADH + 3-Oxo-OPC6-CoA in the cytosol. rxn07684 (EC 1.1.1.35), encoded by CP033092_2_1501 or CP033092_2_4436. KEGG R07894; MetaNetX MNXR111477.
- Acetyl-CoA + (+)-7-Isojasmonic acid CoA <=> CoA + 3-Oxo-OPC4-CoA in the cytosol. rxn07689 (EC 2.3.1.16, 2.3.1.9), encoded by CP033092_2_1500 or CP033092_2_1614 or CP033092_2_4437 or CP033092_2_934. KEGG R07899; MetaNetX MNXR111482.
- NAD + 3-Hydroxy-OPC4-CoA <=> H+ + NADH + 3-Oxo-OPC4-CoA in the cytosol. rxn07688 (EC 1.1.1.35), encoded by CP033092_2_1501 or CP033092_2_4436. KEGG R07898; MetaNetX MNXR111481.
- Acetyl-CoA + (4Z,7Z,10Z,13Z,16Z,19Z)-Docosahexaenoyl-CoA <=> CoA + (6Z,9Z,12Z,15Z,18Z,21Z)-3-Oxotetracosahexa-6,9,12,15,18,21-enoyl-CoA in the cytosol. rxn07727 (EC 2.3.1.16, 2.3.1.9), encoded by CP033092_2_1500 or CP033092_2_1614 or CP033092_2_4437 or CP033092_2_934. KEGG R07937; MetaNetX MNXR111520.
- NAD + (6Z,9Z,12Z,15Z,18Z,21Z)-3-Hydroxytetracosahexa-6,9,12,15,18,21- enoyl-CoA <=> H+ + NADH + (6Z,9Z,12Z,15Z,18Z,21Z)-3-Oxotetracosahexa-6,9,12,15,18,21-enoyl-CoA in the cytosol. rxn07726 (EC 1.1.1.35, 1.1.1.211), encoded by CP033092_2_1501 or CP033092_2_4436. KEGG R07936; MetaNetX MNXR111519.
- Acetyl-CoA + (4Z,7Z,10Z,13Z,16Z)-Docosapentaenoyl-CoA <=> CoA + (6Z,9Z,12Z,15Z,18Z)-3-Oxotetracosapenta-6,9,12,15,18-enoyl-CoA in the cytosol. rxn07743 (EC 2.3.1.16, 2.3.1.9), encoded by CP033092_2_1500 or CP033092_2_1614 or CP033092_2_4437 or CP033092_2_934. KEGG R07953; MetaNetX MNXR111536.
- NAD + (6Z,9Z,12Z,15Z,18Z)-3-Hydroxytetracosapenta-6,9,12,15,18-enoyl-CoA <=> H+ + NADH + (6Z,9Z,12Z,15Z,18Z)-3-Oxotetracosapenta-6,9,12,15,18-enoyl-CoA in the cytosol. rxn07742 (EC 1.1.1.35, 1.1.1.211), encoded by CP033092_2_1501 or CP033092_2_4436. KEGG R07952; MetaNetX MNXR111535.
- CoA + 7-Methyl-3-oxo-6-octenoyl-CoA <=> Acetyl-CoA + 5-Methylhex-4-enoyl-CoA in the cytosol. 7-methyl-3-oxo-6-octenoyl-CoA:acetyl-CoA C-acyltransferase (EC 2.3.1.16, 2.3.1.9), encoded by CP033092_2_1500 or CP033092_2_1614 or CP033092_2_4437 or CP033092_2_934. KEGG R08091; MetaNetX MNXR111670.
- CoA + 5-Methyl-3-oxo-4-hexenoyl-CoA <=> H+ + Acetyl-CoA + Dimethylacryloyl-CoA in the cytosol. 3-methylcrotonyl-CoA:acetyl-CoA C-acyltransferase (EC 2.3.1.16, 2.3.1.9), encoded by CP033092_2_1500 or CP033092_2_1614 or CP033092_2_4437 or CP033092_2_934. KEGG R08095; MetaNetX MNXR111674.
- 3-Hydroxyisovaleryl-CoA <=> H2O + H+ + Dimethylacryloyl-CoA in the cytosol. 3-Hydroxyisopentyl-CoA hydro-lyase (EC 4.2.1.17), encoded by CP033092_2_1501 or CP033092_2_4436. KEGG R04137; MetaNetX MNXR97882.
- ATP + CoA + Butyrate => PPi + H+ + AMP + Butyryl-CoA in the cytosol. Butanoate:CoA ligase (AMP-forming) (EC 6.2.1.2, 6.2.1.3), encoded by CP033092_2_2089 or CP033092_2_2184 or CP033092_2_3733. KEGG R01176; MetaNetX MNXR106852.
- ATP + CoA + Palmitate => PPi + H+ + AMP + Palmitoyl-CoA in the cytosol. Palmitate:CoA ligase (AMP-forming) (EC 6.2.1.2, 6.2.1.3), encoded by CP033092_2_2089 or CP033092_2_2184 or CP033092_2_3733. KEGG R01280; MetaNetX MNXR99153.
- H+ + FAD + Palmitoyl-CoA => FADH2 + (2E)-Hexadecenoyl-CoA in the cytosol. Palmitoyl-CoA:oxygen 2-oxidoreductase (EC 1.3.8.7), encoded by CP033092_2_3529. KEGG R01279; MetaNetX MNXR95301.
- (S)-3-Hydroxyhexadecanoyl-CoA <=> H2O + (2E)-Hexadecenoyl-CoA in the cytosol. (S)-3-Hydroxyhexadecanoyl-CoA hydro-lyase (EC 4.2.1.17), encoded by CP033092_2_1501 or CP033092_2_4436. KEGG R04738; MetaNetX MNXR97892.
- O2 + 2 Isobutyryl-CoA => 2 H2O + 2 Methacrylyl-CoA in the cytosol. 2-Methylpropanoyl-CoA:oxygen 2,3-oxidoreductase (EC 1.3.8.1), no gene assigned.
- H2O + Methacrylyl-CoA <=> (S)-3-Hydroxyisobutyryl-CoA in the cytosol. (S)-3-Hydroxyisobutyryl-CoA hydro-lyase (EC 4.2.1.17), encoded by CP033092_2_1501 or CP033092_2_4436. MetaNetX MNXR97885.
- H2O + H+ + Methacrylyl-CoA <=> 3-Hydroxyisobutyryl-CoA in the cytosol. Enoyl-CoA hydratase (EC 4.2.1.17), encoded by CP033092_2_1501 or CP033092_2_4436.
- (S)-3-Hydroxybutyryl-CoA <=> H2O + Crotonyl-CoA in the cytosol. (S)-3-Hydroxybutanoyl-CoA hydro-lyase (EC 4.2.1.55), encoded by CP033092_2_3981. KEGG R03026; MetaNetX MNXR97883.
- FADH2 + Crotonyl-CoA => H+ + FAD + Butyryl-CoA in the cytosol. Butanoyl-CoA:oxygen 2-oxidoreductase (EC 1.3.8.1), no gene assigned. KEGG R01175; MetaNetX MNXR95302.
- (R)-3-Hydroxybutanoyl-CoA <=> H2O + Crotonyl-CoA in the cytosol. (3R)-3-Hydroxybutanoyl-CoA hydro-lyase (EC 4.2.1.55), encoded by CP033092_2_3981. KEGG R03027; MetaNetX MNXR107898.
- H2O + H+ + Crotonyl-CoA <=> 3-Hydroxybutanoyl-CoA in the cytosol. rxn03874 (EC 4.2.1.55), encoded by CP033092_2_3981. KEGG R05595; MetaNetX MNXR109706.
- 3-Hydroxypropanoyl-CoA <=> H2O + Acrylyl-CoA in the cytosol. 3-Hydroxypropionyl-CoA hydro-lyase (EC 4.2.1.17), encoded by CP033092_2_1501 or CP033092_2_4436. KEGG R03045; MetaNetX MNXR100691.
- O2 + 2 2-Methylbutyryl-CoA => 2 H2O + 2 Tiglyl-CoA in the cytosol. (S)-2-methylbutanoyl-CoA:oxygen 2,3-oxidoreductase (EC 1.3.8.1), no gene assigned.
- 2-methyl-3-hydroxy-butyryl-CoA <=> H2O + Tiglyl-CoA in the cytosol. (2S,3S)-3-Hydroxy-2-methylbutanoyl-CoA hydro-liase (EC 4.2.1.17), encoded by CP033092_2_1501 or CP033092_2_4436. KEGG R04204; MetaNetX MNXR97894.
- H2O + H+ + Tiglyl-CoA <=> 3-Hydroxy-2-methyl-butyryl-CoA in the cytosol. Enoyl-CoA-hydratase-1 (EC 4.2.1.17), encoded by CP033092_2_1501 or CP033092_2_4436.
- H+ + FAD + Isovaleryl-CoA => FADH2 + Dimethylacryloyl-CoA in the cytosol. 3-Methylbutanoyl-CoA:(acceptor) 2,3-oxidoreductase (EC 1.3.8.7), encoded by CP033092_2_4004. KEGG R04095; MetaNetX MNXR95318.
- (3Z)-Dodecenoyl-CoA <=> H+ + (2E)-Dodecenoyl-CoA in the cytosol. 3-cis-Dodecenoyl-CoA delta3-cis-delta2-trans-isomerase (EC 5.3.3.8), encoded by CP033092_2_1501 or CP033092_2_4436. KEGG R04100; MetaNetX MNXR108657.
- H+ + FAD + Lauroyl-CoA <=> FADH2 + (2E)-Dodecenoyl-CoA in the cytosol. Lauroyl-CoA:(acceptor) 2,3-oxidoreductase (EC 1.3.8.7), encoded by CP033092_2_3529. KEGG R03857; MetaNetX MNXR95299.
- (S)-3-Hydroxydodecanoyl-CoA <=> H2O + (2E)-Dodecenoyl-CoA in the cytosol. (S)-3-Hydroxydodecanoyl-CoA hydro-lyase (EC 4.2.1.17), encoded by CP033092_2_1501 or CP033092_2_4436. KEGG R04170; MetaNetX MNXR97890.
- (S)-Hydroxydecanoyl-CoA <=> H2O + (2E)-Decenoyl-CoA in the cytosol. (S)-Hydroxydecanoyl-CoA hydro-lyase (EC 4.2.1.17), encoded by CP033092_2_1501 or CP033092_2_4436. KEGG R04744; MetaNetX MNXR97889.
- H+ + FAD + Decanoyl-CoA <=> FADH2 + (2E)-Decenoyl-CoA in the cytosol. Decanoyl-CoA:(acceptor) 2,3-oxidoreductase (EC 1.3.8.7), encoded by CP033092_2_3529. KEGG R04754; MetaNetX MNXR109095.
- (S)-Hydroxyoctanoyl-CoA <=> H2O + (2E)-Octenoyl-CoA in the cytosol. (S)-Hydroxyoctanoyl-CoA hydro-lyase (EC 4.2.1.17), encoded by CP033092_2_1501 or CP033092_2_4436. KEGG R04746; MetaNetX MNXR97888.
- H+ + FAD + Octanoyl-CoA <=> FADH2 + (2E)-Octenoyl-CoA in the cytosol. Octanoyl-CoA:oxygen 2-oxidoreductase (EC 1.3.8.7), encoded by CP033092_2_3529. KEGG R03777; MetaNetX MNXR95304.
- (S)-Hydroxyhexanoyl-CoA <=> H2O + (2E)-Hexenoyl-CoA in the cytosol. (S)-Hydroxyhexanoyl-CoA hydro-lyase (EC 4.2.1.17), encoded by CP033092_2_1501 or CP033092_2_4436. KEGG R04749; MetaNetX MNXR97886.
- H+ + FAD + Hexanoyl-CoA <=> FADH2 + (2E)-Hexenoyl-CoA in the cytosol. Hexanoyl-CoA:(acceptor) 2,3-oxidoreductase (EC 1.3.8.7), no gene assigned. KEGG R04751; MetaNetX MNXR109093.
- cis,cis-3,6-Dodecadienoyl-CoA <=> trans,cis-Lauro-2,6-dienoyl-CoA in the cytosol. cis,cis-3,6-Dodecadienoyl-CoA delta3-cis-delta2-trans-isomerase (EC 5.3.3.8), encoded by CP033092_2_1501 or CP033092_2_4436. KEGG R04756; MetaNetX MNXR109096.
- NAD + 3alpha,7alpha,24-Trihydroxy-5beta-cholestanoyl-CoA <=> H+ + NADH + 3alpha,7alpha-Dihydroxy-5beta-24-oxocholestanoyl-CoA in the cytosol. 3alpha,7alpha,24-trihydroxy-5beta-cholestanoyl-CoA:NAD+ oxidoreductase (EC 1.1.1.35), encoded by CP033092_2_1501 or CP033092_2_4436. KEGG R04810; MetaNetX MNXR109134.
- CoA + 3alpha,7alpha-Dihydroxy-5beta-24-oxocholestanoyl-CoA => Propionyl-CoA + Chenodeoxyglycocholoyl-CoA in the cytosol. acetyl-CoA C-acyltransferase, putative / 3-ketoacyl-CoA thiolase, putative (EC 2.3.1.16, 2.3.1.9), encoded by CP033092_2_1500 or CP033092_2_1614 or CP033092_2_4437 or CP033092_2_934.
- 2 H+ + FAD + Propionyl-CoA => Acrylyl-CoA + FADH2 in the cytosol. Propanoyl-CoA:(acceptor) 2,3-oxidoreductase (EC 1.3.8.7), no gene assigned. KEGG R00924; MetaNetX MNXR103101.
- 2 H+ + Propionyl-CoA + Electron-transferring flavoprotein => Acrylyl-CoA + Reduced electron-transferring flavoprotein in the cytosol. Propanoyl-CoA:(acceptor) 2,3-oxidoreductase (EC 1.3.8.7), encoded by CP033092_2_3529. KEGG R04432; MetaNetX MNXR108886.
- NAD + 3alpha,7alpha,12alpha,24-Tetrahydroxy-5beta-cholestanoyl-CoA <=> H+ + NADH + 3alpha,7alpha,12alpha-Trihydroxy-5beta-24-oxocholestanoyl-CoA in the cytosol. 3alpha,7alpha,12alpha,24-tetrahydroxy-5beta-cholestanoyl-CoA:NAD+ oxidoreductase (EC 1.1.1.35), encoded by CP033092_2_1501 or CP033092_2_4436. KEGG R04812; MetaNetX MNXR109136.
- NAD + (24R,25R)-3alpha,7alpha,12alpha,24-Tetrahydroxy-5beta-cholestan-26- oyl-CoA <=> H+ + NADH + 3alpha,7alpha,12alpha-Trihydroxy-5beta-24-oxocholestanoyl-CoA in the cytosol. 3alpha,7alpha,12alpha,24-tetrahydroxy-5beta-cholestanoyl-CoA:NAD+ oxidoreductase (EC 1.1.1.35), encoded by CP033092_2_1501 or CP033092_2_4436.
- NAD + (Hydroxymethylphenyl)succinyl-CoA <=> H+ + NADH + Benzoylsuccinyl-CoA in the cytosol. (3S)-3-Hydroxyacyl-CoA:NAD+ oxidoreductase (EC 1.1.1.35), encoded by CP033092_2_1501 or CP033092_2_4436. KEGG R05575; MetaNetX MNXR109693.
- H2O + cis-2-Methyl-5-isopropylhexa-2,5-dienoyl-CoA <=> 3-Hydroxy-2,6-dimethyl-5-methylene-heptanoyl-CoA in the cytosol. cis-2-Methyl-5-isopropylhexa-2,5-dienoyl-CoA hydro-lyase (EC 4.2.1.17), encoded by CP033092_2_1501 or CP033092_2_4436. KEGG R06411; MetaNetX MNXR110228.
- H2O + trans-2-Methyl-5-isopropylhexa-2,5-dienoyl-CoA <=> 3-Hydroxy-2,6-dimethyl-5-methylene-heptanoyl-CoA in the cytosol. trans-2-Methyl-5-isopropylhexa-2,5-dienoyl-CoA hydro-lyase (EC 4.2.1.17), encoded by CP033092_2_1501 or CP033092_2_4436. KEGG R06412; MetaNetX MNXR110229.
- H+ + NADH + 3-Oxoadipyl-CoA => NAD + (3S)-3-Hydroxyadipyl-CoA in the cytosol. (S)-3-hydroxyacyl-CoA:NAD+ oxidoreductase (EC 1.1.1.35), encoded by CP033092_2_1501 or CP033092_2_4436. KEGG R06941; MetaNetX MNXR100555.
- H2O + 5-Carboxy-2-pentenoyl-CoA <=> H+ + (3S)-3-Hydroxyadipyl-CoA in the cytosol. (3S)-3-hydroxyacyl-CoA hydro-lyase (EC 4.2.1.17), encoded by CP033092_2_1501 or CP033092_2_4436. MetaNetX MNXR110666.
- ATP + CoA + fa1 => PPi + AMP + fa1coa in the cytosol. FACOAL140(ISO) (EC 6.2.1.2, 6.2.1.3), encoded by CP033092_2_2089 or CP033092_2_2184 or CP033092_2_3733.
- ATP + CoA + fa4 => PPi + AMP + fa4coa in the cytosol. FACOAL150(anteiso) (EC 6.2.1.2, 6.2.1.3), encoded by CP033092_2_2089 or CP033092_2_2184 or CP033092_2_3733.
- ATP + CoA + fa3 => PPi + AMP + fa3coa in the cytosol. FACOAL150(ISO) (EC 6.2.1.2, 6.2.1.3), encoded by CP033092_2_2089 or CP033092_2_2184 or CP033092_2_3733.
- ATP + CoA + fa6 => PPi + AMP + fa6coa in the cytosol. FACOAL160(ISO) (EC 6.2.1.2, 6.2.1.3), encoded by CP033092_2_2089 or CP033092_2_2184 or CP033092_2_3733.
- ATP + CoA + fa12 => PPi + AMP + fa12coa in the cytosol. FACOAL170(anteiso) (EC 6.2.1.2, 6.2.1.3), encoded by CP033092_2_2089 or CP033092_2_2184 or CP033092_2_3733.
- ATP + CoA + fa11 => PPi + AMP + fa11coa in the cytosol. FACOAL170(ISO) (EC 6.2.1.2, 6.2.1.3), encoded by CP033092_2_2089 or CP033092_2_2184 or CP033092_2_3733.
- ATP + CoA + Myristic acid => PPi + H+ + AMP + Myristoyl-CoA in the cytosol. acyl-coenzyme A ligase (EC 6.2.1.2, 6.2.1.3), encoded by CP033092_2_2089 or CP033092_2_2184 or CP033092_2_3733.
- (S)-3-Hydroxyacyl-CoA <=> H2O + trans-2-Enoyl-CoA in the cytosol. (3S)-3-Hydroxyacyl-CoA hydro-lyase (EC 4.2.1.17), encoded by CP033092_2_1501 or CP033092_2_4436. KEGG R02685; MetaNetX MNXR107667.
- (R)-3-Hydroxyacyl-CoA <=> H2O + cis-2,3-Dehydroacyl-CoA in the cytosol. (3R)-3-Hydroxyacyl-CoA hydro-lyase (EC 4.2.1.17), encoded by CP033092_2_1501 or CP033092_2_4436. KEGG R03224; MetaNetX MNXR108030.
- 3-Hydroxy-OPC8-CoA <=> H2O + trans-2-Enoyl-OPC8-CoA in the cytosol. rxn07679 (EC 4.2.1.17), encoded by CP033092_2_1501 or CP033092_2_4436. KEGG R07889; MetaNetX MNXR111472.
- 3-Hydroxy-OPC6-CoA <=> H2O + trans-2-Enoyl-OPC6-CoA in the cytosol. rxn07683 (EC 4.2.1.17), encoded by CP033092_2_1501 or CP033092_2_4436. KEGG R07893; MetaNetX MNXR111476.
- 3-Hydroxy-OPC4-CoA <=> H2O + trans-2-Enoyl-OPC4-CoA in the cytosol. rxn07687 (EC 4.2.1.17), encoded by CP033092_2_1501 or CP033092_2_4436. KEGG R07897; MetaNetX MNXR111480.
- H2O + (2E)-5-Methylhexa-2,4-dienoyl-CoA <=> 3-Hydroxy-5-methylhex-4-enoyl-CoA in the cytosol. 3-hydroxy-5-methylhex-4-enoyl-CoA hydro-lyase (EC 4.2.1.17), encoded by CP033092_2_1501 or CP033092_2_4436. KEGG R08093; MetaNetX MNXR111672.
- NAD + 3-Hydroxy-5-methylhex-4-enoyl-CoA <=> H+ + NADH + 5-Methyl-3-oxo-4-hexenoyl-CoA in the cytosol. 3-hydroxy-5-methylhex-4-enoyl-CoA:NAD+ oxidoreductase (EC 1.1.1.35), encoded by CP033092_2_1501 or CP033092_2_4436. KEGG R08094; MetaNetX MNXR111673.
- (S)-3-Hydroxyoctadecanoyl-CoA <=> H2O + (2E)-Octadecenoyl-CoA in the cytosol. 3-hydroxyacyl-CoA dehydratase (3-hydroxyoctadecanoyl-CoA) (EC 4.2.1.17), encoded by CP033092_2_1501 or CP033092_2_4436.
- ATP [cytosol] + CoA [cytosol] + H+ [extracellular space] + Decanoate [extracellular space] => PPi [cytosol] + 2 H+ [cytosol] + AMP [cytosol] + Decanoyl-CoA [cytosol]. fatty-acid-CoA ligase (decanoate transport via vectoral Co-A coupling) (EC 6.2.1.2, 6.2.1.3), encoded by CP033092_2_2089 or CP033092_2_2184 or CP033092_2_3733.
- ATP [cytosol] + CoA [cytosol] + H+ [extracellular space] + ddca [extracellular space] => PPi [cytosol] + 2 H+ [cytosol] + AMP [cytosol] + Lauroyl-CoA [cytosol]. fatty-acid-CoA ligase (dodecanoate transport via vectoral Co-A coupling) (EC 6.2.1.2, 6.2.1.3), encoded by CP033092_2_2089 or CP033092_2_2184 or CP033092_2_3733.
- ATP [cytosol] + CoA [cytosol] + H+ [extracellular space] + Myristic acid [extracellular space] => PPi [cytosol] + 2 H+ [cytosol] + AMP [cytosol] + Myristoyl-CoA [cytosol]. fatty-acid-CoA ligase (tetradecanoate transport via vectoral Co-A coupling) (EC 6.2.1.2, 6.2.1.3), encoded by CP033092_2_2089 or CP033092_2_2184 or CP033092_2_3733.
- ATP [cytosol] + CoA [cytosol] + H+ [extracellular space] + tetradecenoate [extracellular space] => PPi [cytosol] + H+ [cytosol] + AMP [cytosol] + Tetradecenoyl-CoA [cytosol]. fatty-acid-CoA ligase (tetradecenoate transport via vectoral Co-A coupling) (EC 6.2.1.2, 6.2.1.3), encoded by CP033092_2_2089 or CP033092_2_2184 or CP033092_2_3733.
- Tetradecenoyl-CoA => H+ + (2E)-Tetradecenoyl-CoA in the cytosol. tetradecenoyl-coa cis-trans isomerization (EC 5.3.3.8), encoded by CP033092_2_1501 or CP033092_2_4436.
- ATP [cytosol] + CoA [cytosol] + H+ [extracellular space] + Palmitate [extracellular space] => PPi [cytosol] + 2 H+ [cytosol] + AMP [cytosol] + Palmitoyl-CoA [cytosol]. fatty-acid-CoA ligase (hexadecanoate transport via vectoral Co-A coupling) (EC 6.2.1.2, 6.2.1.3), encoded by CP033092_2_2089 or CP033092_2_2184 or CP033092_2_3733.
- ATP [cytosol] + CoA [cytosol] + H+ [extracellular space] + hexadecenoate [extracellular space] => PPi [cytosol] + H+ [cytosol] + AMP [cytosol] + Hexadecenoyl-CoA [cytosol]. fatty-acid-CoA ligase (hexadecenoate transport via vectoral Co-A coupling) (EC 6.2.1.2, 6.2.1.3), encoded by CP033092_2_2089 or CP033092_2_2184 or CP033092_2_3733.
- Hexadecenoyl-CoA => H+ + (2E)-Hexadecenoyl-CoA in the cytosol. hexadecenoyl-coa cis-trans isomerization (EC 5.3.3.8), encoded by CP033092_2_1501 or CP033092_2_4436.
- ATP [cytosol] + CoA [cytosol] + H+ [extracellular space] + ocdca [extracellular space] => PPi [cytosol] + 2 H+ [cytosol] + AMP [cytosol] + strcoa [cytosol]. fatty-acid-CoA ligase (octadecanoate transport via vectoral Co-A coupling) (EC 6.2.1.2, 6.2.1.3), encoded by CP033092_2_2089 or CP033092_2_2184 or CP033092_2_3733.
- 2 H+ + FAD + strcoa => FADH2 + (2E)-Octadecenoyl-CoA in the cytosol. acyl-CoA dehydrogenase (octadecanoyl-CoA) (EC 1.3.8.7), encoded by CP033092_2_3529.
- ATP [cytosol] + CoA [cytosol] + H+ [extracellular space] + octadecenoate [extracellular space] => PPi [cytosol] + H+ [cytosol] + AMP [cytosol] + Octadecenoyl-CoA [cytosol]. fatty-acid-CoA ligase (octadecenoate transport via vectoral Co-A coupling) (EC 6.2.1.2, 6.2.1.3), encoded by CP033092_2_2089 or CP033092_2_2184 or CP033092_2_3733.
- Octadecenoyl-CoA => (2E)-Octadecenoyl-CoA in the cytosol. Octadecenoyl-coa cis-trans isomerization (EC 5.3.3.8), encoded by CP033092_2_1501 or CP033092_2_4436.
- ATP [cytosol] + CoA [cytosol] + H+ [extracellular space] + Hexanoate [extracellular space] => PPi [cytosol] + 2 H+ [cytosol] + AMP [cytosol] + Hexanoyl-CoA [cytosol]. fatty-acid-CoA ligase (hexanoate transport via vectoral Co-A coupling) (EC 6.2.1.2, 6.2.1.3), encoded by CP033092_2_2089 or CP033092_2_2184 or CP033092_2_3733.
- ATP [cytosol] + CoA [cytosol] + H+ [extracellular space] + octanoate [extracellular space] => PPi [cytosol] + 2 H+ [cytosol] + AMP [cytosol] + Octanoyl-CoA [cytosol]. fatty-acid-CoA ligase (octanoate transport via vectoral Co-A coupling) (EC 6.2.1.2, 6.2.1.3), encoded by CP033092_2_2089 or CP033092_2_2184 or CP033092_2_3733.
- NAD + (S)-3-Hydroxyoctadecanoyl-CoA => H+ + NADH + 3-Oxostearoyl-CoA in the cytosol. 3-hydroxyacyl-CoA dehydrogenase (3-oxooctadecanoyl-CoA) (EC 1.1.1.35), encoded by CP033092_2_1501 or CP033092_2_4436.
- CoA + 3-Oxostearoyl-CoA => H+ + Acetyl-CoA + Palmitoyl-CoA in the cytosol. 3-ketoacyl-CoA thiolase (EC 2.3.1.16, 2.3.1.9), encoded by CP033092_2_1500 or CP033092_2_1614 or CP033092_2_4437 or CP033092_2_934.
- ATP + CoA + octanoate => PPi + H+ + AMP + Octanoyl-CoA in the cytosol. octanoyl-CoA ligase (EC 6.2.1.2, 6.2.1.3), encoded by CP033092_2_2089 or CP033092_2_2184 or CP033092_2_3733. MetaNetX MNXR99205.
- ATP + CoA + octadecynoate => PPi + AMP + Octadecynoyl-CoA in the cytosol. fatty-acid--CoA ligase (octadecynoate) (EC 6.2.1.2, 6.2.1.3), encoded by CP033092_2_2089 or CP033092_2_2184 or CP033092_2_3733.
- ATP + CoA + ocdca => PPi + H+ + AMP + strcoa in the cytosol. acyl-coenzyme A ligase (EC 6.2.1.2, 6.2.1.3), encoded by CP033092_2_2089 or CP033092_2_2184 or CP033092_2_3733. MetaNetX MNXR99164.
- ATP + CoA + ddca => PPi + H+ + AMP + Lauroyl-CoA in the cytosol. acyl-coenzyme A ligase (EC 6.2.1.2, 6.2.1.3), encoded by CP033092_2_2089 or CP033092_2_2184 or CP033092_2_3733. MetaNetX MNXR120051.
- ATP + CoA + Decanoate => PPi + H+ + AMP + Decanoyl-CoA in the cytosol. fatty-acid--CoA ligase (decanoate), peroxisomal (EC 6.2.1.2, 6.2.1.3), encoded by CP033092_2_2089 or CP033092_2_2184 or CP033092_2_3733. MetaNetX MNXR118203.
- ATP + CoA + Fatty acid (Iso-C16:1) <=> PPi + H+ + AMP + Iso-C16:1 CoA in the cytosol. fatty-acid--CoA ligase (Iso-C16:1) (EC 6.2.1.2, 6.2.1.3), encoded by CP033092_2_2089 or CP033092_2_2184 or CP033092_2_3733.
- ATP + CoA + Fatty acid (Anteiso-C17:1) <=> PPi + H+ + AMP + Anteiso-C17:1 CoA in the cytosol. fatty-acid--CoA ligase (anteiso-C17:1) (EC 6.2.1.2, 6.2.1.3), encoded by CP033092_2_2089 or CP033092_2_2184 or CP033092_2_3733.
- ATP + CoA + Fatty acid (Iso-C17:1) <=> PPi + H+ + AMP + Iso-C17:1 CoA in the cytosol. fatty-acid--CoA ligase (Iso-C17:1) (EC 6.2.1.2, 6.2.1.3), encoded by CP033092_2_2089 or CP033092_2_2184 or CP033092_2_3733.
- ATP + CoA + fa1 => PPi + AMP + Iso-C14:0 CoA in the cytosol. fatty-acid--CoA ligase (Iso-C14:0) (EC 6.2.1.2, 6.2.1.3), encoded by CP033092_2_2089 or CP033092_2_2184 or CP033092_2_3733.
- ATP + CoA + fa4 => PPi + AMP + Anteiso-C15:0 CoA in the cytosol. fatty-acid--CoA ligase (anteiso-C15:0) (EC 6.2.1.2, 6.2.1.3), encoded by CP033092_2_2089 or CP033092_2_2184 or CP033092_2_3733.
- ATP + CoA + fa3 => PPi + AMP + Iso-C15:0 CoA in the cytosol. fatty-acid--CoA ligase (Iso-C15:0) (EC 6.2.1.2, 6.2.1.3), encoded by CP033092_2_2089 or CP033092_2_2184 or CP033092_2_3733.
- ATP + CoA + fa6 => PPi + AMP + Iso-C16:0 CoA in the cytosol. fatty-acid--CoA ligase (Iso-C16:0) (EC 6.2.1.2, 6.2.1.3), encoded by CP033092_2_2089 or CP033092_2_2184 or CP033092_2_3733.
- ATP + CoA + fa11 => PPi + AMP + Iso-C17:0 CoA in the cytosol. fatty-acid--CoA ligase (Iso-C17:0) (EC 6.2.1.2, 6.2.1.3), encoded by CP033092_2_2089 or CP033092_2_2184 or CP033092_2_3733.
- ATP + CoA + Oleate => PPi + H+ + AMP + cis-octadec-9-enoyl-coa in the cytosol. acyl coa transferase (c18:1(c9)) (EC 6.2.1.2, 6.2.1.3), encoded by CP033092_2_2089 or CP033092_2_2184 or CP033092_2_3733. MetaNetX MNXR122919.
- NAD + (2R)-3-hydroxy-2-methylpropanoate <=> H+ + NADH + (2S)-2-methyl-3-oxopropanoate in the cytosol. 3-Hydroxy-2-methylpropanoate:NAD+ oxidoreductase (EC 1.1.1.35), encoded by CP033092_2_1501 or CP033092_2_4436.

Subsystem: oleate beta-oxidation